A KEGG organism pathway
Organism: Mycobacterium avium subsp. paratuberculosis E1 (Prokaryotes > Bacteria > Actinomycetota > Mycobacterium)
The steps and any description are KEGG's general ones. This genome's genes are matched to them by orthology.

[Reaction sequence 1 (genes listed for only part of it)]
1. Acetyl-CoA <=> Malonyl-CoA. ATP + Acetyl-CoA + HCO3- <=> ADP + Orthophosphate + Malonyl-CoA (R00742, EC 6.4.1.2). Catalysed by acetyl-CoA carboxylase biotin carboxyl carrier protein: RC58_02225; acetyl-CoA/propionyl-CoA/long-chain acyl-CoA carboxylase, biotin carboxylase, biotin carboxyl carrier protein: RC58_01800; acetyl-CoA/propionyl-CoA carboxylase carboxyl transferase subunit: RC58_09120.
2. Malonyl-CoA => Malonyl-[acyl-carrier protein]. Malonyl-CoA + Acyl-carrier protein <=> CoA + Malonyl-[acyl-carrier protein] (R01626, EC 2.3.1.39). Catalysed by [acyl-carrier-protein] S-malonyltransferase: RC58_09140, RC58_21095.
3. From the substrate of step 1: Acetyl-CoA => Acetyl-[acyl-carrier protein]. Reaction R01624. No gene is listed for this step.
4. Acetyl-[acyl-carrier protein] + Malonyl-[acyl-carrier protein] => Acetoacetyl-[acp]. Reaction R04355. No gene is listed for this step.
* Alternative to steps 3-4: Acetyl-CoA + Malonyl-[acyl-carrier protein] => Acetoacetyl-[acp]. Acetyl-CoA + Malonyl-[acyl-carrier protein] <=> Acetoacetyl-[acp] + CoA + CO2 (R10707, EC 2.3.1.180). Catalysed by 3-oxoacyl-[acyl-carrier-protein] synthase III: RC58_21535.

[Further reactions]
* Acetoacetyl-[acp] <=> (3R)-3-Hydroxybutanoyl-[acyl-carrier protein]. (3R)-3-Hydroxybutanoyl-[acyl-carrier protein] + NADP+ <=> Acetoacetyl-[acp] + NADPH + H+ (R04533, EC 1.1.1.100). Catalysed by 3-oxoacyl-[acyl-carrier protein] reductase: fabG (RC58_00375), RC58_02195, RC58_07015, RC58_07090, RC58_10590, RC58_11765, RC58_11940, RC58_12275, RC58_15630, RC58_21945.
* But-2-enoyl-[acyl-carrier protein] <=> Butyryl-[acp]. Butyryl-[acp] + NAD+ <=> But-2-enoyl-[acyl-carrier protein] + NADH + H+ (R04429, EC 1.3.1.9). Catalysed by enoyl-[acyl-carrier protein] reductase II: RC58_10870.
* 3-Oxohexanoyl-[acp] <=> (3R)-3-Hydroxyhexanoyl-[acyl-carrier protein]. (3R)-3-Hydroxyhexanoyl-[acyl-carrier protein] + NADP+ <=> 3-Oxohexanoyl-[acp] + NADPH + H+ (R04953, EC 1.1.1.100). Catalysed by 3-oxoacyl-[acyl-carrier protein] reductase: fabG, RC58_02195, RC58_07015, RC58_07090, RC58_10590, RC58_11765, RC58_11940, RC58_12275, RC58_15630, RC58_21945.
* trans-Hex-2-enoyl-[acp] <=> Hexanoyl-[acp]. Hexanoyl-[acp] + NAD+ <=> trans-Hex-2-enoyl-[acp] + NADH + H+ (R04955, EC 1.3.1.9). Catalysed by enoyl-[acyl-carrier protein] reductase II: RC58_10870.
* 3-Oxooctanoyl-[acp] <=> (3R)-3-Hydroxyoctanoyl-[acyl-carrier protein]. (3R)-3-Hydroxyoctanoyl-[acyl-carrier protein] + NADP+ <=> 3-Oxooctanoyl-[acp] + NADPH + H+ (R04536, EC 1.1.1.100). Catalysed by 3-oxoacyl-[acyl-carrier protein] reductase: fabG, RC58_02195, RC58_07015, RC58_07090, RC58_10590, RC58_11765, RC58_11940, RC58_12275, RC58_15630, RC58_21945.
* trans-Oct-2-enoyl-[acp] <=> Octanoyl-[acp]. Octanoyl-[acp] + NAD+ <=> trans-Oct-2-enoyl-[acp] + NADH + H+ (R04958, EC 1.3.1.9). Catalysed by enoyl-[acyl-carrier protein] reductase II: RC58_10870.
* 3-Oxodecanoyl-[acp] <=> (3R)-3-Hydroxydecanoyl-[acyl-carrier protein]. (3R)-3-Hydroxydecanoyl-[acyl-carrier protein] + NADP+ <=> 3-Oxodecanoyl-[acp] + NADPH (R04534, EC 1.1.1.100). Catalysed by 3-oxoacyl-[acyl-carrier protein] reductase: fabG, RC58_02195, RC58_07015, RC58_07090, RC58_10590, RC58_11765, RC58_11940, RC58_12275, RC58_15630, RC58_21945.
* trans-Dec-2-enoyl-[acp] <=> Decanoyl-[acp]. Decanoyl-[acp] + NAD+ <=> trans-Dec-2-enoyl-[acp] + NADH + H+ (R04961, EC 1.3.1.9). Catalysed by enoyl-[acyl-carrier protein] reductase II: RC58_10870.
* 3-Oxododecanoyl-[acp] <=> (3R)-3-Hydroxydodecanoyl-[acyl-carrier protein]. (3R)-3-Hydroxydodecanoyl-[acyl-carrier protein] + NADP+ <=> 3-Oxododecanoyl-[acp] + NADPH + H+ (R04964, EC 1.1.1.100). Catalysed by 3-oxoacyl-[acyl-carrier protein] reductase: fabG, RC58_02195, RC58_07015, RC58_07090, RC58_10590, RC58_11765, RC58_11940, RC58_12275, RC58_15630, RC58_21945.
* trans-Dodec-2-enoyl-[acp] <=> Dodecanoyl-[acyl-carrier protein]. Dodecanoyl-[acyl-carrier protein] + NAD+ <=> trans-Dodec-2-enoyl-[acp] + NADH + H+ (R04724, EC 1.3.1.9). Catalysed by enoyl-[acyl-carrier protein] reductase II: RC58_10870.
* 3-Oxotetradecanoyl-[acp] <=> (3R)-3-Hydroxytetradecanoyl-[acyl-carrier protein]. (3R)-3-Hydroxytetradecanoyl-[acyl-carrier protein] + NADP+ <=> 3-Oxotetradecanoyl-[acp] + NADPH + H+ (R04566, EC 1.1.1.100). Catalysed by 3-oxoacyl-[acyl-carrier protein] reductase: fabG, RC58_02195, RC58_07015, RC58_07090, RC58_10590, RC58_11765, RC58_11940, RC58_12275, RC58_15630, RC58_21945.
* trans-Tetradec-2-enoyl-[acp] <=> Tetradecanoyl-[acp]. Tetradecanoyl-[acp] + NAD+ <=> trans-Tetradec-2-enoyl-[acp] + NADH + H+ (R04966, EC 1.3.1.9). Catalysed by enoyl-[acyl-carrier protein] reductase II: RC58_10870.
* 3-Oxohexadecanoyl-[acp] <=> (3R)-3-Hydroxypalmitoyl-[acyl-carrier protein]. (3R)-3-Hydroxypalmitoyl-[acyl-carrier protein] + NADP+ <=> 3-Oxohexadecanoyl-[acp] + NADPH + H+ (R04543, EC 1.1.1.100). Catalysed by 3-oxoacyl-[acyl-carrier protein] reductase: fabG, RC58_02195, RC58_07015, RC58_07090, RC58_10590, RC58_11765, RC58_11940, RC58_12275, RC58_15630, RC58_21945.
* trans-Hexadec-2-enoyl-[acp] <=> Hexadecanoyl-[acp]. Hexadecanoyl-[acp] + NAD+ <=> trans-Hexadec-2-enoyl-[acp] + NADH + H+ (R04969, EC 1.3.1.9). Catalysed by enoyl-[acyl-carrier protein] reductase II: RC58_10870.
* Hexadecanoic acid => Palmitoyl-CoA. ATP + Hexadecanoic acid + CoA <=> AMP + Palmitoyl-CoA + Diphosphate (R01280, EC 6.2.1.3). Catalysed by long-chain-fatty-acid---CoA ligase: RC58_09495.
* 3-Oxoacyl-[acyl-carrier protein] <=> (3R)-3-Hydroxyacyl-[acyl-carrier protein]. (3R)-3-Hydroxyacyl-[acyl-carrier protein] + NADP+ <=> 3-Oxoacyl-[acyl-carrier protein] + NADPH + H+ (R02767, EC 1.1.1.100). Catalysed by 3-oxoacyl-[acyl-carrier protein] reductase: fabG, RC58_02195, RC58_07015, RC58_07090, RC58_10590, RC58_11765, RC58_11940, RC58_12275, RC58_15630, RC58_21945.
* trans-2,3-Dehydroacyl-[acyl-carrier protein] <=> Acyl-[acyl-carrier protein]. Acyl-[acyl-carrier protein] + NAD+ <=> trans-2,3-Dehydroacyl-[acyl-carrier protein] + NADH + H+ (R01403, EC 1.3.1.9). Catalysed by enoyl-[acyl-carrier protein] reductase II: RC58_10870.
* 3-Oxostearoyl-[acp] <=> (3R)-3-Hydroxyoctadecanoyl-[acyl-carrier protein]. 3-Oxostearoyl-[acp] + NADPH + H+ <=> (3R)-3-Hydroxyoctadecanoyl-[acyl-carrier protein] + NADP+ (R07763, EC 1.1.1.100). Catalysed by 3-oxoacyl-[acyl-carrier protein] reductase: fabG, RC58_02195, RC58_07015, RC58_07090, RC58_10590, RC58_11765, RC58_11940, RC58_12275, RC58_15630, RC58_21945.
* (2E)-Octadecenoyl-[acp] <=> Octadecanoyl-[acyl-carrier protein]. (2E)-Octadecenoyl-[acp] + NADH + H+ <=> Octadecanoyl-[acyl-carrier protein] + NAD+ (R07765, EC 1.3.1.9). Catalysed by enoyl-[acyl-carrier protein] reductase II: RC58_10870.
* Octadecanoyl-[acyl-carrier protein] => Oleoyl-[acyl-carrier protein]. Octadecanoyl-[acyl-carrier protein] + 2 Reduced ferredoxin + Oxygen + 2 H+ <=> Oleoyl-[acyl-carrier protein] + 2 Oxidized ferredoxin + 2 H2O (R03370, EC 1.14.19.2). Catalysed by acyl-[acyl-carrier protein] desaturase: RC58_15915; acyl-[acyl-carrier protein] desaturase: RC58_05555.
* Hexadecanoyl-[acp] => Hexadecenoyl-[acyl-carrier protein]. Hexadecanoyl-[acp] + 2 Reduced ferredoxin + Oxygen + 2 H+ <=> Hexadecenoyl-[acyl-carrier protein] + 2 Oxidized ferredoxin + 2 H2O (R08161, EC 1.14.19.2). Catalysed by acyl-[acyl-carrier protein] desaturase: RC58_15915; acyl-[acyl-carrier protein] desaturase: RC58_05555.
* Long-chain fatty acid => Long-chain acyl-CoA. ATP + Long-chain fatty acid + CoA <=> AMP + Diphosphate + Long-chain acyl-CoA (R00390, EC 6.2.1.3). Catalysed by long-chain-fatty-acid---CoA ligase: RC58_09495.

[Other genes on the map]
* RC58_09135: phosphopantetheine-binding protein [K02078]
* RC58_11360: acyl carrier protein [K02078]
* RC58_19110: acyl carrier protein [K02078]
* RC58_00535: AMP-dependent synthetase
* RC58_15780: AMP-dependent synthetase
* RC58_16660: short-chain dehydrogenase [K28220; EC 1.1.-.-]

This pathway is Fatty acid biosynthesis - Mycobacterium avium subsp. paratuberculosis E1.
KEGG pathway mavi00061
Class: Metabolism > Lipid metabolism

[Modules complete in this genome]
* beta-Oxidation, acyl-CoA synthesis (M00086)
* Fatty acid biosynthesis, initiation (M00082)
